m_model_modified (jdtibochab/coralme-models): Membrane Lipid Metabolism
Organism: an organism or community that the file does not name
8 reactions and 8 genes.

1. acetyl-CoA C-acetyltransferase, EC 2.3.1.9
   2 Acetyl-CoA → Acetoacetyl-CoA + CoA  (cytosol) Closed in the default model.

2. 3-hydroxyacyl-CoA dehydrogenase (acetoacetyl-CoA), EC 1.1.1.35
   Acetoacetyl-CoA + H+ + NADH → (S)-3-Hydroxybutanoyl-CoA + NAD+  (cytosol) Closed in the default model.

3. 3-hydroxyacyl-CoA dehydratase (3-hydroxybutanoyl-CoA), EC 4.2.1.150, 4.2.1.17, 4.2.1.55
   (S)-3-Hydroxybutanoyl-CoA → Crotonoyl-CoA + H2O  (cytosol) Closed in the default model.

4. acetyl-CoA carboxylase, EC 6.4.1.2
   Acetyl-CoA + ATP + Bicarbonate → ADP + H+ + Malonyl-CoA + Phosphate  (cytosol)
   Genes: CLJU_c42100 and CLJU_c42110 and CLJU_c42120 and CLJU_c42140

5. Malonyl-CoA-ACP transacylase, EC 2.3.1.-, 2.3.1.0, 2.3.1.39
   acyl carrier protein + Malonyl-CoA ⇌ CoA + Malonyl-[acyl-carrier protein]  (cytosol)
   Genes: CLJU_c12820 and CLJU_c42170

6. beta-ketoacyl-ACP synthase, EC 2.3.1.-, 2.3.1.179, 2.3.1.180
   Acetyl-ACP + H+ + Malonyl-[acyl-carrier protein] → acyl carrier protein + Acetoacetyl-ACP + CO2  (cytosol)
   Genes: CLJU_c42150

7. Acetyl-CoA ACP transacylase, EC 2.3.1.-, 2.3.1.179, 2.3.1.180
   acyl carrier protein + Acetyl-CoA ⇌ Acetyl-ACP + CoA  (cytosol)
   Genes: CLJU_c12820 and CLJU_c42190

8. beta-ketoacyl-ACP synthase (2), EC 2.3.1.180
   Acetyl-CoA + H+ + Malonyl-[acyl-carrier protein] → Acetoacetyl-ACP + CO2 + CoA  (cytosol)
   Genes: CLJU_c42190